P2_F9 (Mvgnu/glyclact): Glutamate metabolism
Organism: an organism or community that the file does not name
4 reactions and 7 genes.
The model file names no subsystems; reactions are grouped by the subsystem or pathway that their identifiers have in BiGG, VMH, KEGG or MetaCyc, so a group may be only a fragment of its pathway.

1. Glutamine synthetase, EC 6.3.1.2
   ATP + L-Glutamate + Ammonium -> ADP + L-Glutamine + H+ + Phosphate  (cytosol)
   Genes: MMFFGEPD_05264

2. Glutaminase, EC 1.4.1.13, 1.4.7.1, 3.5.1.2, 3.5.1.38, 4.3.3.6, 6.3.4.2, 6.3.5.2, 6.3.5.4, 6.3.5.5
   L-Glutamine + H2O -> L-Glutamate + Ammonium  (cytosol)
   Genes: MMFFGEPD_01482 or MMFFGEPD_04115 or MMFFGEPD_05923

3. Glutamate Decarboxylase, EC 4.1.1.15
   L-Glutamate + H+ -> 4-Aminobutanoate + CO2  (cytosol)
   Genes: MMFFGEPD_02772 or MMFFGEPD_04557

4. Glutamate dehydrogenase  NAD, EC 1.4.1.2, 1.4.1.3, 1.4.1.4
   L-Glutamate + H2O + Nicotinamide adenine dinucleotide <-> 2-Oxoglutarate + H+ + Nicotinamide adenine dinucleotide - reduced + Ammonium  (cytosol)
   Genes: MMFFGEPD_01250

Genes: MMFFGEPD_05264, MMFFGEPD_02772, MMFFGEPD_04557, MMFFGEPD_01250, MMFFGEPD_01482, MMFFGEPD_04115, MMFFGEPD_05923